One subsystem of filtered-Reactions.tbl (DriesClose/Validation-PaRMMoSaHN), a genome-scale metabolic model of an organism or community that the file does not name: 35 reactions and 5 genes.

- 2-Oxoglutarate + L-Leucine <-> L-Glutamate + 4MOP in the cytosol. L-Leucine:2-oxoglutarate aminotransferase (EC 2.6.1.42), encoded by BPNJPA_04765.
- 2-Oxoglutarate + L-Valine <-> L-Glutamate + 3-Methyl-2-oxobutanoate in the cytosol. L-Valine:2-oxoglutarate aminotransferase (EC 2.6.1.42), encoded by BPNJPA_04765.
- 2-Oxoglutarate + L-Isoleucine <-> L-Glutamate + 3MOP in the cytosol. L-Isoleucine:2-oxoglutarate aminotransferase (EC 2.6.1.42), encoded by BPNJPA_04765.
- NAD + CoA + 3MOP -> CO2 + NADH + 2-Methylbutyryl-CoA in the cytosol. (S)-3-methyl-2-oxopentanoate:NAD+ 2-oxidoreductase (CoA-methylbutanoylating) (EC 1.2.1.25), no gene assigned.
- NAD + CoA + 3-Methyl-2-oxobutanoate -> CO2 + NADH + Isobutyryl-CoA in the cytosol. 3-methyl-2-oxobutanoate:NAD+ oxidoreductase (CoA-mehtylpropanoylating) (EC 1.2.1.25), no gene assigned.
- NAD + CoA + 4MOP -> CO2 + NADH + Isovaleryl-CoA in the cytosol. 4-methyl-2-oxopentanoate:NAD+ oxidoreductase (CoA-mehtylpropanoylating) (EC 1.2.1.25), no gene assigned.
- H+ + NADH + But-2-enoyl-[acyl-carrier protein] -> NAD + Butyryl-ACP in the cytosol. Butyryl-[acyl-carrier protein]:malonyl-CoA C-acyltransferase(decarboxylating, oxoacyl- and enoyl-reducing) (EC 1.3.1.9), encoded by BPNJPA_01115 or BPNJPA_01120.
- H+ + Butyryl-ACP + Malonyl-acyl-carrierprotein- -> CO2 + 3-Oxohexanoyl-[acp] + ACP in the cytosol. butyryl-[acyl-carrier protein]:malonyl-[acyl-carrier-protein] C-acyltransferase (decarboxylating) (EC 2.3.1.179, 2.3.1.41), encoded by BPNJPA_01105 or BPNJPA_01115 or BPNJPA_01130.
- H+ + NADH + (2E)-Tetradecenoyl-[acp] -> NAD + Myristoyl-ACP in the cytosol. Tetradecanoyl-[acyl-carrier protein]:malonyl-CoA C-acyltransferase(decarboxylating, oxoacyl- and enoyl-reducing) (EC 1.3.1.9), encoded by BPNJPA_01115 or BPNJPA_01120.
- H+ + Myristoyl-ACP + Malonyl-acyl-carrierprotein- -> CO2 + 3-oxohexadecanoyl-acp + ACP in the cytosol. Tetradecanoyl-[acyl-carrier protein]:malonyl-[acyl-carrier-protein] C-acyltransferase (decarboxylating) (EC 2.3.1.179, 2.3.1.41), encoded by BPNJPA_01105 or BPNJPA_01115 or BPNJPA_01130.
- H+ + NADH + (2E)-Dodecenoyl-[acp] -> NAD + Dodecanoyl-ACP in the cytosol. Dodecanoyl-[acyl-carrier protein]:malonyl-CoA C-acyltransferase(decarboxylating, oxoacyl- and enoyl-reducing) (EC 1.3.1.9), encoded by BPNJPA_01115 or BPNJPA_01120.
- H+ + Dodecanoyl-ACP + Malonyl-acyl-carrierprotein- -> CO2 + 3-oxotetradecanoyl-acp + ACP in the cytosol. dodecanoyl-[acyl-carrier-protein]:malonyl-[acyl-carrier-protein] C-acyltransferase (decarboxylating) (EC 2.3.1.179, 2.3.1.41), encoded by BPNJPA_01105 or BPNJPA_01115 or BPNJPA_01130.
- H+ + NADH + (2E)-Octenoyl-[acp] -> NAD + Octanoyl-ACP in the cytosol. Octanoyl-[acyl-carrier protein]:malonyl-CoA C-acyltransferase(decarboxylating, oxoacyl- and enoyl-reducing) (EC 1.3.1.9), encoded by BPNJPA_01115 or BPNJPA_01120.
- H+ + Octanoyl-ACP + Malonyl-acyl-carrierprotein- -> CO2 + 3-oxodecanoyl-acp + ACP in the cytosol. Octanoyl-[acyl-carrier protein]:malonyl-[acyl-carrier-protein] C-acyltransferase (decarboxylating) (EC 2.3.1.179, 2.3.1.41), encoded by BPNJPA_01105 or BPNJPA_01115 or BPNJPA_01130.
- H+ + NADH + (2E)-Hexenoyl-[acp] -> NAD + Hexanoyl-ACP in the cytosol. Hexanoyl-[acyl-carrier protein]:malonyl-CoA C-acyltransferase(decarboxylating, oxoacyl- and enoyl-reducing) (EC 1.3.1.9), encoded by BPNJPA_01115 or BPNJPA_01120.
- H+ + Hexanoyl-ACP + Malonyl-acyl-carrierprotein- -> CO2 + 3-oxooctanoyl-acp + ACP in the cytosol. hexanoyl-[acyl-carrier protein]:malonyl-[acyl-carrier-protein] C-acyltransferase (decarboxylating) (EC 2.3.1.179, 2.3.1.41), encoded by BPNJPA_01105 or BPNJPA_01115 or BPNJPA_01130.
- H+ + NADH + (2E)-Decenoyl-[acp] -> NAD + Decanoyl-ACP in the cytosol. Decanoyl-[acyl-carrier protein]:malonyl-CoA C-acyltransferase(decarboxylating, oxoacyl- and enoyl-reducing) (EC 1.3.1.9), encoded by BPNJPA_01115 or BPNJPA_01120.
- H+ + Decanoyl-ACP + Malonyl-acyl-carrierprotein- -> CO2 + 3-oxododecanoyl-acp + ACP in the cytosol. Decanoyl-[acyl-carrier protein]:malonyl-[acyl-carrier-protein] C-acyltransferase (decarboxylating) (EC 2.3.1.179, 2.3.1.41), encoded by BPNJPA_01105 or BPNJPA_01115 or BPNJPA_01130.
- H+ + NADH + (2E)-Hexadecenoyl-[acp] -> NAD + hexadecanoyl-acp in the cytosol. Hexadecanoyl-[acyl-carrier protein]:malonyl-CoA C-acyltransferase(decarboxylating, oxoacyl- and enoyl-reducing) (EC 1.3.1.9), encoded by BPNJPA_01115 or BPNJPA_01120.
- H+ + Malonyl-acyl-carrierprotein- + Acetyl-ACP -> CO2 + Acetoacetyl-ACP + ACP in the cytosol. Acyl-[acyl-carrier-protein]:malonyl-[acyl-carrier-protein] C-acyltransferase (decarboxylating) (EC 2.3.1.179, 2.3.1.41), encoded by BPNJPA_01105 or BPNJPA_01115 or BPNJPA_01130.
- H+ + NADPH + (2E)-Tetradecenoyl-[acp] -> NADP + Myristoyl-ACP in the cytosol. Tetradecanoyl-[acyl-carrier protein]:malonyl-CoA C-acyltransferase(decarboxylating, oxoacyl- and enoyl-reducing and thioester-hydrolysing) (EC 2.3.1.86, 2.3.1.85), encoded by BPNJPA_01115.
- H+ + NADPH + (2E)-Octenoyl-[acp] -> NADP + Octanoyl-ACP in the cytosol. Octanoyl-[acyl-carrier protein]:malonyl-CoA C-acyltransferase(decarboxylating, oxoacyl- and enoyl-reducing and thioester-hydrolysing) (EC 2.3.1.86, 2.3.1.85), encoded by BPNJPA_01115 or BPNJPA_01120.
- H+ + NADPH + (2E)-Hexadecenoyl-[acp] -> NADP + hexadecanoyl-acp in the cytosol. Hexadecanoyl-[acyl-carrier protein:malonyl-CoA C-acyltransferase(decarboxylating, oxoacyl- and enoyl-reducing and thioester-hydrolysing) (EC 2.3.1.86, 2.3.1.85), encoded by BPNJPA_01115.
- H+ + NADPH + (2E)-Dodecenoyl-[acp] -> NADP + Dodecanoyl-ACP in the cytosol. Dodecanoyl-[acyl-carrier protein]: malonyl-CoA C-acyltransferase(decarboxylating, oxoacyl- and enoyl-reducing and thioester-hydrolysing) (EC 2.3.1.86, 2.3.1.85), encoded by BPNJPA_01115 or BPNJPA_01120.
- H+ + NADPH + (2E)-Decenoyl-[acp] -> NADP + Decanoyl-ACP in the cytosol. Decanoyl-[acyl-carrier protein]:malonyl-CoA C-acyltransferase(decarboxylating, oxoacyl- and enoyl-reducing and thioester-hydrolysing) (EC 2.3.1.86, 2.3.1.85), encoded by BPNJPA_01115.
- H+ + NADPH + (2E)-Hexenoyl-[acp] -> NADP + Hexanoyl-ACP in the cytosol. Hexanoyl-[acyl-carrier protein]:oxoacyl- and enoyl-reducing and thioester-hydrolysing) (EC 2.3.1.86, 2.3.1.85), encoded by BPNJPA_01115 or BPNJPA_01120.
- H+ + NADH + trans-2,3-Dehydroacyl-[acyl-carrier protein] -> NAD + Acyl-[acyl-carrier protein] in the cytosol. acyl-[acyl-carrier-protein]:NAD+ oxidoreductase (EC 1.3.1.9), encoded by BPNJPA_01120.
- H+ + NADPH + trans-2,3-Dehydroacyl-[acyl-carrier protein] -> NADP + Acyl-[acyl-carrier protein] in the cytosol. Acyl-[acyl-carrier protein]:NADP+ oxidoreductase (A-specific) (EC 1.3.1.10, 1.3.1.104, 1.3.1.39), encoded by BPNJPA_01120.
- H+ + NADH + (2E)-Octadecenoyl-[acp] -> NAD + Stearoyl-[acyl-carrier protein] in the cytosol. rxn07579 (EC 1.3.1.9), encoded by BPNJPA_01120.
- H+ + NADH + trans-3-cis-5-dodecenoyl-[acyl-carrier protein] <-> NAD + cis-dodec-5-enoyl-[acyl-carrier protein] in the cytosol. enoyl-[acyl-carrier-protein] reductase (NADH) (n-C12:1) (EC 1.3.1.9), encoded by BPNJPA_01120.
- H+ + NADH + trans-3-cis-7-myristoleoyl-[acyl-carrier protein] <-> NAD + Tetradecenoyl-ACP in the cytosol. enoyl-[acyl-carrier-protein] reductase (NADH) (n-C14:1) (EC 1.3.1.9), encoded by BPNJPA_01120.
- H+ + NADH + (2E)-Hexadecenoyl-[acp] -> NAD + Palmitoyl-ACP in the cytosol. trans hexadecenoyl-[acp] reductase (EC 1.3.1.9), encoded by BPNJPA_01120.
- H+ + NADPH + (2E)-Hexadecenoyl-[acp] <-> NADP + Palmitoyl-ACP in the cytosol. trans hexadecenoyl-[acp] reductase (NADPH, B-specific) (EC 1.3.1.10, 1.3.1.104, 1.3.1.39), encoded by BPNJPA_01120.
- H+ + NADH + trans-3-cis-9-palmitoleoyl-[acyl-carrier protein] <-> NAD + Hexadecenoyl-ACP in the cytosol. enoyl-[acyl-carrier-protein] reductase (NADH) (n-C16:1) (EC 1.3.1.9), encoded by BPNJPA_01120.
- H+ + NADH + trans-3-cis-11-vacceoyl-[acyl-carrier protein] <-> NAD + Octadecenoyl-ACP in the cytosol. enoyl-[acyl-carrier-protein] reductase (NADH) (n-C18:1) (EC 1.3.1.9), encoded by BPNJPA_01120.

Genes: BPNJPA_04765, BPNJPA_01115, BPNJPA_01120, BPNJPA_01105, BPNJPA_01130

Subsystem: anteiso-branched-chain fatty acid biosynthesis